Pathway: Histidine metabolism - Nostoc sp. PCC 7120
KEGG pathway ana00340
Organism: Nostoc sp. PCC 7120 (Prokaryotes > Bacteria > Cyanobacteriota > Nostoc)
Genes are placed on KEGG's reference pathway by orthology. The organism may not use every step.
Class: Metabolism > Amino acid metabolism

[Histidine biosynthesis, PRPP => histidine (module M00026, partly present)]
1) 5-Phospho-alpha-D-ribose 1-diphosphate <=> 1-(5-Phospho-D-ribosyl)-ATP. 1-(5-Phospho-D-ribosyl)-ATP + Diphosphate <=> ATP + 5-Phospho-alpha-D-ribose 1-diphosphate (R01071, EC 2.4.2.17). Catalysed by ATP phosphoribosyltransferase: alr1965; ATP phosphoribosyltransferase regulatory subunit: hisS (all2915).
2) 1-(5-Phospho-D-ribosyl)-ATP => Phosphoribosyl-AMP. 1-(5-Phospho-D-ribosyl)-ATP + H2O <=> Phosphoribosyl-AMP + Diphosphate (R04035, EC 3.6.1.31). Catalysed by phosphoribosyl-AMP cyclohydrolase / phosphoribosyl-ATP pyrophosphohydrolase: all3263.
3) Phosphoribosyl-AMP => 5-(5-Phospho-D-ribosylaminoformimino)-1-(5-phosphoribosyl)-imidazole-4-carboxamide. Phosphoribosyl-AMP + H2O <=> 5-(5-Phospho-D-ribosylaminoformimino)-1-(5-phosphoribosyl)-imidazole-4-carboxamide (R04037, EC 3.5.4.19). Catalysed by phosphoribosyl-AMP cyclohydrolase / phosphoribosyl-ATP pyrophosphohydrolase: all3263.
4) 5-(5-Phospho-D-ribosylaminoformimino)-1-(5-phosphoribosyl)-imidazole-4-carboxamide <=> N-(5'-Phospho-D-1'-ribulosylformimino)-5-amino-1-(5''-phospho-D-ribosyl)-4-imidazolecarboxamide (R04640, EC 5.3.1.16). Catalysed by phosphoribosylformimino-5-aminoimidazole carboxamide ribotide isomerase: hisA (all4506).
5) N-(5'-Phospho-D-1'-ribulosylformimino)-5-amino-1-(5''-phospho-D-ribosyl)-4-imidazolecarboxamide => D-erythro-1-(Imidazol-4-yl)glycerol 3-phosphate. N-(5'-Phospho-D-1'-ribulosylformimino)-5-amino-1-(5''-phospho-D-ribosyl)-4-imidazolecarboxamide + L-Glutamine <=> D-erythro-1-(Imidazol-4-yl)glycerol 3-phosphate + 1-(5'-Phosphoribosyl)-5-amino-4-imidazolecarboxamide + L-Glutamate (R04558, EC 4.3.2.10). Catalysed by imidazole glycerol-phosphate synthase subunit HisF: hisF (alr2895); imidazole glycerol-phosphate synthase subunit HisH: all1368.
6) D-erythro-1-(Imidazol-4-yl)glycerol 3-phosphate => 3-(Imidazol-4-yl)-2-oxopropyl phosphate. D-erythro-1-(Imidazol-4-yl)glycerol 3-phosphate <=> 3-(Imidazol-4-yl)-2-oxopropyl phosphate + H2O (R03457, EC 4.2.1.19). Catalysed by imidazoleglycerol-phosphate dehydratase: hisB (all4390).
7) 3-(Imidazol-4-yl)-2-oxopropyl phosphate <=> L-Histidinol phosphate. L-Histidinol phosphate + 2-Oxoglutarate <=> 3-(Imidazol-4-yl)-2-oxopropyl phosphate + L-Glutamate (R03243, EC 2.6.1.9). Catalysed by histidinol-phosphate aminotransferase: hisC (all4966), hisC (alr2092).
8) L-Histidinol phosphate => L-Histidinol. Reaction R03013. No gene is listed for this step.
9) L-Histidinol => L-Histidinal. L-Histidinol + NAD+ <=> L-Histidinal + NADH + H+ (R03012, EC 1.1.1.23). Catalysed by histidinol dehydrogenase: hisD (all1591), hisD (alr3056).
10) L-Histidinal => L-Histidine. L-Histidinal + H2O + NAD+ <=> L-Histidine + NADH + H+ (R01163, EC 1.1.1.23). Catalysed by histidinol dehydrogenase: hisD.

[Further reactions]
- L-Histidine => Hercynine. L-Histidine + 3 S-Adenosyl-L-methionine + H+ <=> Hercynine + 3 S-Adenosyl-L-homocysteine (R01169, EC 2.1.1.44). Catalysed by L-histidine Nalpha-methyltransferase: alr2712.
- Imidazole-4-acetaldehyde => Imidazole-4-acetate. Imidazole-4-acetaldehyde + NAD+ + H2O <=> Imidazole-4-acetate + NADH + H+ (R04065, EC 1.2.1.3). Catalysed by aldehyde dehydrogenase (NAD+): alr3672.
- N-Formyl-L-aspartate => L-Aspartate. N-Formyl-L-aspartate + H2O <=> Formate + L-Aspartate (R00526, EC 3.5.1.15). Catalysed by aspartoacylase: alr3912.
- N-Methylhistamine => Methylimidazole acetaldehyde. N-Methylhistamine + H2O + Oxygen <=> Methylimidazole acetaldehyde + Ammonia + Hydrogen peroxide (R04674, EC 1.4.3.4). Catalysed by monoamine oxidase: alr7169.
